One subsystem of Model Exported from COBRA Toolbox (emilpaulitz/PCM), a genome-scale metabolic model of Arabidopsis thaliana: 4 reactions and 6 genes.

1. UDPG epimerase, EC 5.1.3.2
   UDP-Glucose <=> UDP-alpha-D-galactose  (chloroplast)
   Rhea 22168, 22169; KEGG R00291; MetaNetX MNXR152254

2. UDP-glucose:alpha-D-galactose-1-phosphate uridylyltransferase, EC 2.7.7.12
   UDP-Glucose + alpha-D-Galactose 1-phosphate <=> UDP-alpha-D-galactose + 2 H+, proton + Glucose 1-phosphate  (chloroplast)
   Rhea 13989, 13990; KEGG R00955; MetaNetX MNXR152269
   Note: Evidence and GPR from Uniprot or BRENDA

3. UTP:alpha-D-galactose-1-phosphate uridylyltransferase, EC 2.7.7.10, 2.7.7.64
   Uridine triphosphate + alpha-D-Galactose 1-phosphate <=> Diphosphate, Pyrophosphate + UDP-alpha-D-galactose + H+, proton  (chloroplast)
   Genes: Potri.002G077400 or Potri.005G183200 or Potri.019G034400 or Potri.006G233200
   Rhea 14209, 14210; KEGG R00502; MetaNetX MNXR144933
   Note: Evidence and GPR from Uniprot or BRENDA

4. ATP:alpha-D-galactose 1-phosphotransferase, EC 2.7.1.6
   Adenosine 5-triphosphate + H+, proton + alpha-D-Galactose <=> Adenosine 5-diphosphate + alpha-D-Galactose 1-phosphate  (chloroplast)
   Genes: Potri.008G102800 or Potri.010G148100
   Rhea 13553, 13554; KEGG R01092; MetaNetX MNXR198785
   Note: Evidence and GPR from Uniprot or BRENDA

Subsystem: MetaCyc:stachyose degradation